Path2Models BMID000000141675: beta-Alanine metabolism
Organism: Streptomyces sp. SirexAA-E
11 reactions and 19 genes.
The model assigns no subsystems; reactions are grouped by the KEGG pathway of their KEGG reaction, so a group may be only a fragment of its pathway. Arrows are two-way because the pipeline did not curate directions.

reaction | equation | compartment | EC | gene rule | PMID
S-adenosylmethioninamine:spermidine 3-aminopropyltransferase | H(+) + 5'-S-methyl-5'-thioadenosine + spermine(4+) <-> spermidine(3+) + S-adenosylmethioninaminium | intracellular | 2.5.1.16, 2.5.1.22 | SACTE_3082 or MetaCyc_GHMW_3127_MONOMER | -
3-Hydroxypropionyl-CoA hydro-lyase | H2O + acryloyl-CoA(4-) <-> 3-hydroxypropanoyl-CoA(4-) | intracellular | 4.2.1.116, 4.2.1.17 | SACTE_3822 or SACTE_5896 or SACTE_6447 | -
(R)-Pantoate:beta-alanine ligase (AMP-forming) | H(+) + diphosphate(3-) + AMP + (R)-pantothenate <-> beta-alanine zwitterion + ATP + (R)-pantoate | intracellular | 6.3.2.1 | SACTE_2829 or MetaCyc_GHMW_2872_MONOMER | -
beta-alanine:2-oxoglutarate aminotransferase | 3-oxopropanoate + L-glutamate <-> beta-alanine zwitterion + 2-oxoglutarate | intracellular | 2.6.1.19, 2.6.1.55 | SACTE_3059 or SACTE_4860 or SACTE_5605 or MetaCyc_GHMW_4938_MONOMER | -
L-aspartate 1-carboxy-lyase (beta-alanine-forming) | H(+) + L-aspartate(1-) <-> CO(2) + beta-alanine zwitterion | intracellular | 4.1.1.11, 4.1.1.15 | SACTE_2860 or SACTE_6163 or MetaCyc_GHMW_6248_MONOMER | -
L-Alanine:3-oxopropanoate aminotransferase | 3-oxopropanoate + L-alanine zwitterion <-> beta-alanine zwitterion + pyruvate | intracellular | 2.6.1.18 | SACTE_3059 or SACTE_4860 or SACTE_5605 | -
N-Carbamoyl-beta-alanine amidohydrolase | 2 H(+) + H2O + N-carbamoyl-beta-alaninate <-> CO(2) + beta-alanine zwitterion + NH4(+) | intracellular | 3.5.1.6 | MetaCyc_GHMW_5686_MONOMER | -
3-Oxopropanoate:NAD+ oxidoreductase (decarboxylating, CoA-acetylating) | CoA + 3-oxopropanoate + NAD(+) <-> NADH(2-) + CO(2) + acetyl-CoA(4-) | intracellular | 1.2.1.-, 1.2.1.18, 1.2.1.27 | SACTE_2163 or MetaCyc_GHMW_2189_MONOMER | -
3-Oxopropanoate:NADP+ oxidoreductase (decarboxylating, CoA-acetylating) | CO(2) + acetyl-CoA(4-) + NADPH <-> CoA + 3-oxopropanoate + NADP(+) | intracellular | 1.2.1.-, 1.2.1.18 | SACTE_2163 | -
5,6-Dihydrouracil:NADP+ oxidoreductase | H(+) + uracil + NADPH <-> NADP(+) + 5,6-dihydrouracil | intracellular | 1.3.1.1, 1.3.1.2 | - | -
5,6-Dihydrouracil amidohydrolase | H2O + 5,6-dihydrouracil <-> H(+) + N-carbamoyl-beta-alaninate | intracellular | 3.5.2.2 | SACTE_5606 or MetaCyc_GHMW_5688_MONOMER | -

Genes: SACTE_5606, MetaCyc_GHMW_5688_MONOMER, SACTE_3082, MetaCyc_GHMW_3127_MONOMER, SACTE_3822, SACTE_5896, SACTE_6447, SACTE_2163, MetaCyc_GHMW_2189_MONOMER, SACTE_3059, SACTE_4860, SACTE_5605, MetaCyc_GHMW_4938_MONOMER, SACTE_2829, MetaCyc_GHMW_2872_MONOMER, SACTE_2860, SACTE_6163, MetaCyc_GHMW_6248_MONOMER, MetaCyc_GHMW_5686_MONOMER